SRR9206466.asm1 (Gibbons-Lab/2021_microbiome_course_data): Transport, solvent extrusion
Organism: an organism or community that the file does not name
16 reactions and 7 genes.
The model file names no subsystems; reactions are grouped by the subsystem or pathway that their identifiers have in BiGG, VMH, KEGG or MetaCyc, so a group may be only a fragment of its pathway.

1. Ampicilin  transport out via proton antiport TtgABC system  cytoplasmexternal
   Ampicillin [cytosol] + H+ [periplasm] => Ampicillin [extracellular space] + H+ [cytosol]
   Genes: k141_959_129 or (k141_1177_169 and k141_1243_45 and k141_959_71)

2. Ampicilin  transport out via proton antiport TtgABC system  periplasmexternal
   Ampicillin [periplasm] + H+ [periplasm] => Ampicillin [extracellular space] + H+ [cytosol]
   Genes: k141_959_129 or (k141_1177_169 and k141_1243_45 and k141_959_71)

3. Chloramphenicol extrusion
   Chloramphenicol [cytosol] + H+ [periplasm] => Chloramphenicol [extracellular space] + H+ [cytosol]
   Genes: k141_959_129 or (k141_1177_169 and k141_1243_45 and k141_959_71)

4. Chloramphenicol extrusion via ABC system
   ATP [cytosol] + Chloramphenicol [cytosol] + H2O [cytosol] => ADP [cytosol] + Chloramphenicol [extracellular space] + H+ [cytosol] + Phosphate [cytosol]
   Genes: k141_311_2

5. Formaldehyde extrusion pump
   Formaldehyde [cytosol] + H+ [periplasm] => Formaldehyde [extracellular space] + H+ [cytosol]
   Genes: k141_1243_47 and k141_959_71

6. Formaldehyde extrusion  pp
   Formaldehyde [cytosol] + H+ [periplasm] => Formaldehyde [periplasm] + H+ [cytosol]
   Genes: k141_959_174

7. Indole transport out via proton antiport  cytosolexternal
   H+ [periplasm] + Indole [cytosol] => H+ [cytosol] + Indole [extracellular space]
   Genes: k141_959_129 or (k141_1177_169 and k141_1243_45 and k141_959_71)

8. Indole transport out via proton antiport  periplasmexternal
   H+ [periplasm] + Indole [periplasm] => H+ [cytosol] + Indole [extracellular space]
   Genes: k141_959_129 or (k141_1177_169 and k141_1243_45 and k141_959_71)

9. M xylene  transport out via proton antiport  cytosolexternal
   H+ [periplasm] + M-Xylene [cytosol] => H+ [cytosol] + M-Xylene [extracellular space]
   Genes: k141_959_129 or (k141_1177_169 and k141_1243_45 and k141_959_71)

10. M xylene transport out via proton antiport  periplasmexternal
   H+ [periplasm] + M-Xylene [periplasm] => H+ [cytosol] + M-Xylene [extracellular space]
   Genes: k141_959_129 or (k141_1177_169 and k141_1243_45 and k141_959_71)

11. Phenylethanol extrusiont via ABC system
   ATP [cytosol] + H2O [cytosol] + Phenylethyl alcohol [cytosol] => ADP [cytosol] + H+ [cytosol] + Phenylethyl alcohol [extracellular space] + Phosphate [cytosol]
   Genes: k141_311_2

12. P xylene  transport out via proton antiport  cytosolexternal
   H+ [periplasm] + P-methyltoluene [cytosol] => H+ [cytosol] + P-methyltoluene [extracellular space]
   Genes: k141_959_129 or (k141_1177_169 and k141_1243_45 and k141_959_71)

13. P xylene transport out via proton antiport  periplasmexternal
   H+ [periplasm] + P-methyltoluene [periplasm] => H+ [cytosol] + P-methyltoluene [extracellular space]
   Genes: k141_959_129 or (k141_1177_169 and k141_1243_45 and k141_959_71)

14. Toluene  transport out via proton antiport  cytosolexternal
   H+ [periplasm] + Toluene [cytosol] => H+ [cytosol] + Toluene [extracellular space]
   Genes: k141_959_129 or (k141_1177_169 and k141_1243_45 and k141_959_71)

15. Toluene transport out via proton antiport  periplasmexternal
   H+ [periplasm] + Toluene [periplasm] => H+ [cytosol] + Toluene [extracellular space]
   Genes: k141_959_129 or (k141_1177_169 and k141_1243_45 and k141_959_71)

16. Tetracycline transport via TtgABC  system
   H+ [periplasm] + Tetracycline [cytosol] => H+ [cytosol] + Tetracycline [extracellular space]
   Genes: k141_959_129 or (k141_1177_169 and k141_1243_45 and k141_959_71)

Genes: k141_959_129, k141_1177_169, k141_1243_45, k141_959_71, k141_311_2, k141_1243_47, k141_959_174